One subsystem of Staphylococcus_intermedius_ATCC_27335 (opencobra/cobratoolbox), a genome-scale metabolic model of Staphylococcus intermedius: 11 reactions and 1 gene.

reaction | equation | compartment | EC | gene rule | PMID
1-deoxy-D-xylulose 5-phosphate synthase | H+ + pyruvate + Glyceraldehyde 3-phosphate → CO2 + 1-deoxy-D-xylulose 5-phosphate | cytosol | 2.2.1.7 | - | -
1-deoxy-D-xylulose reductoisomerase | H+ + NADPH + 1-deoxy-D-xylulose 5-phosphate → NADP+ + 2-C-methyl-D-erythritol 4-phosphate | cytosol | 1.1.1.267 | - | -
2-C-methyl-D-erythritol 4-phosphate cytidylyltransferase | H+ + CTP + 2-C-methyl-D-erythritol 4-phosphate → Diphosphate + 4-(cytidine 5-diphospho)-2-C-methyl-D-erythritol | cytosol | 2.7.7.60 | - | -
4-(cytidine 5-diphospho)-2-C-methyl-D-erythritol kinase | ATP + 4-(cytidine 5-diphospho)-2-C-methyl-D-erythritol → H+ + ADP + 2-phospho-4-(cytidine 5-diphospho)-2-C-methyl-D-erythritol | cytosol | 2.7.1.148 | - | -
2-C-methyl-D-erythritol 2,4-cyclodiphosphate synthase | 2-phospho-4-(cytidine 5-diphospho)-2-C-methyl-D-erythritol → CMP + 2-C-methyl-D-erythritol 2,4-cyclodiphosphate | cytosol | 4.6.1.12 | - | -
2C-methyl-D-erythritol 2,4 cyclodiphosphate dehydratase | NADH + 2-C-methyl-D-erythritol 2,4-cyclodiphosphate → H2O + NAD+ + 1-hydroxy-2-methyl-2-(E)-butenyl 4-diphosphate | cytosol | - | - | -
1-hydroxy-2-methyl-2-(E)-butenyl 4-diphosphate reductase (dmpp) | H+ + NADH + 1-hydroxy-2-methyl-2-(E)-butenyl 4-diphosphate → H2O + NAD+ + Dimethylallyl diphosphate | cytosol | 1.17.1.2 | - | -
geranylgeranyltranstransferase | Isopentenyl diphosphate + 2-trans,6-trans,10-trans-geranylgeranyl diphosphate(3-) → Diphosphate + all-trans-Pentaprenyl diphosphate | cytosol | 2.5.1.81 | g.31991.CDS.217 | -
trans-pentaprenyltranstransferase | Isopentenyl diphosphate + all-trans-Pentaprenyl diphosphate → Diphosphate + all-trans-Hexaprenyl diphosphate | cytosol | 2.5.1.- | g.31991.CDS.217 | -
trans-hexaprenyltranstransferase | Isopentenyl diphosphate + all-trans-Hexaprenyl diphosphate → Diphosphate + all-trans-Heptaprenyl diphosphate | cytosol | 2.5.1.- | g.31991.CDS.217 | -
all-trans-Heptaprenyltransferase | Isopentenyl diphosphate + all-trans-Heptaprenyl diphosphate → Diphosphate + all-trans-Octaprenyl diphosphate | cytosol | - | g.31991.CDS.217 | -

Subsystem: Terpenoid backbone biosynthesis